Valine, leucine and isoleucine degradation in an organism or community that the file does not name
Subsystem of Bproducta.tcds.top4.gramPosN.cim8.manual (NoraBeier/cAAMsGEMs_of_SIHUMIx), a genome-scale metabolic model of an organism or community that the file does not name. It holds 5 reactions and 3 genes.
The model file names no subsystems; reactions are grouped by the subsystem or pathway that their identifiers have in BiGG, VMH, KEGG or MetaCyc, so a group may be only a fragment of its pathway.

1. 2 Methylprop 2 enoyl CoA  2 Methylbut 2 enoyl CoA (ECOAH9ir), EC 4.2.1.17
   Trans-2-Methylbut-2-enoyl-CoA + H2O → (S)-3-Hydroxy-2-methylbutyryl-CoA  (cytosol)
   Genes: lcl_CP039126_1_prot_QMW81246_1_62

2. 3 hydroxyacyl CoA dehydrogenase  2 Methylacetoacetyl CoA (HACD9), EC 1.1.1.178, 1.1.1.35
   (S)-3-Hydroxy-2-methylbutyryl-CoA + NAD+ ⇌ 2-Methyl-3-acetoacetyl-CoA + H+ + NADH  (cytosol)
   Genes: lcl_CP039126_1_prot_QMW76832_1_803

3. 2-Methylacetyl-CoA thiolase (MACCOAT), EC 2.3.1.16, 2.3.1.9
   2-Methyl-3-acetoacetyl-CoA + CoA → Acetyl-CoA + Propanoyl-CoA  (cytosol)
   Genes: lcl_CP039126_1_prot_QMW76157_1_61

4. 2-oxoisovalerate dehydrogenase (acylating; 4-methyl-2-oxopentaoate) (OIVD1r), EC 1.2.1.25
   4-Methyl-2-oxopentanoate + CoA + NAD+ ⇌ CO2 + Isovaleryl-CoA + NADH  (cytosol)

5. 2-oxoisovalerate dehydrogenase (acylating; 3-methyl-2-oxopentanoate) (OIVD3), EC 1.2.1.25
   (S)-3-Methyl-2-oxopentanoate + CoA + NAD+ → 2-Methylbutanoyl-CoA + CO2 + NADH  (cytosol)